De Novo Triacylglycerol Biosynthesis TG(20:0/24:0/14:1(9Z)) (SMP0152664)

Organism: Bos taurus
Category: Metabolite Pathway / Metabolic
Propagated by homology from SMP0019001

Summary
A triglyceride (TG, triacylglycerol, TAG, or triacylglyceride) is an ester derived from glycerol and three fatty acids. Triglycerides are the main constituents of body fat in humans and other animals, as well as vegetable fat. They are also present in the blood to enable the bidirectional transference of adipose fat and blood glucose from the liver, and are a major component of human skin oils. (Wikipedia) De novo biosynthesis of triglycerides is also known as the phosphatidic acid pathway, and it is mainly associated with the liver and adipose tissue. All membrane-localized enzymes are coloured dark green in the image. First, dihydroxyacetone phosphate (or glycerone phosphate) from glycolysis is used by the cytosolic enzyme glycerol-3-phosphate dehydrogenase [NAD(+)] to synthesize sn-glycerol 3-phosphate. Second, the mitochondrial outer membrane enzyme glycerol-3-phosphate acyltransferase esterifies an acyl-group to the sn-1 position of sn-glycerol 3-phosphate to form 1-acyl-sn-glycerol 3-phosphate (lysophosphatidic acid or LPA). The next three steps are localized to the endoplasmic reticulum membrane. The enzyme 1-acyl-sn-glycerol-3-phosphate acyltransferase converts LPA into phosphatidic acid (1,2-diacyl-sn-glycerol 3-phosphate) by esterifying an acyl-group to the sn-2 position of the glycerol backbone. Next, magnesium-dependent phosphatidate phosphatase catalyzes the conversion of phosphatidic acid into diacylglycerol. Last, the enzyme diacylglycerol O-acyltransferase synthesizes triacylglycerol from diacylglycerol and a fatty acyl-CoA.

Reactions among these elements
1. Dihydroxyacetone phosphate + NADH => Glycerol 3-phosphate + NAD; enzyme: Glycerol-3-phosphate dehydrogenase [NAD(+)], cytoplasmic (GPD1)
2. Eicosanoyl-CoA + Glycerol 3-phosphate => Coenzyme A + LysoPA(20:0/0:0); enzyme: Glycerol-3-phosphate acyltransferase (GNPAT)
3. LysoPA(20:0/0:0) + Tetracosanoyl-CoA   => Coenzyme A + PA(20:0/24:0); enzyme: 1-Acyl-sn-glycerol-3-phosphate acyltransferase (AGPAT1)
4. PA(20:0/24:0) + Water => DG(20:0/24:0/0:0) + Phosphate; enzyme: Phosphatidate phosphatase
5. DG(20:0/24:0/0:0) + Myristoleoyl-CoA => TG(20:0/24:0/14:1(9Z)) + Coenzyme A; enzyme: Diacylglycerol O-acyltransferase

Proteins
Glycerol-3-phosphate dehydrogenase [NAD(+)], cytoplasmic (GPD1, Q5EA88)

Metabolites
Coenzyme A; DG(20:0/24:0/0:0); Dihydroxyacetone phosphate; Eicosanoyl-CoA; Glycerol 3-phosphate; Hydrogen Ion; LysoPA(20:0/0:0); Myristoleoyl-CoA; NAD; NADH; PA(20:0/24:0); Phosphate; Tetracosanoyl-CoA  ; TG(20:0/24:0/14:1(9Z)); Water

References
PMID 16305752, PMID 16276094, PMID 11860120, PMID 19393038, PMID 11827942, PMID 12077321